bin_134 (David-Lee86/min-com-choc): very long chain fatty acid biosynthesis I
Organism: an organism or community that the file does not name
4 reactions and 1 gene.

- a very-long-chain (3R)-3-hydroxyacyl-CoA → a very-long-chain (2E)-2-enoyl-CoA + H2O in the cytosol. very-long-chain 3-hydroxyacyl-CoA dehydratase, encoded by bin_134_contig691_6196_7044_+.
- a very-long-chain (2E)-2-enoyl-CoA + NADPH + H+ → a very-long-chain 2,3,4-saturated fatty acyl CoA + NADP+ in the cytosol. very-long-chain enoyl-CoA reductase, no gene assigned.
- malonyl-CoA + a very-long-chain 2,3,4-saturated fatty acyl CoA → a very-long-chain oxoacyl-CoA + CO2 + CoA in the cytosol. very-long-chain 3-ketoacyl-CoA synthase, no gene assigned.
- a very-long-chain oxoacyl-CoA + NADPH + H+ → a very-long-chain (3R)-3-hydroxyacyl-CoA + NADP+ in the cytosol. 3-oxo-behenoyl-CoA reductase, no gene assigned.